Tyrosine metabolism in Helicobacter pylori Hp A 5
Subsystem of AGORA2 Helicobacter pylori Hp A 5, a genome-scale metabolic model of Helicobacter pylori Hp A 5, version 2.01. It holds 6 reactions and 7 genes.
Reactions are grouped by the subsystem they have in other AGORA2 strains.

- 3,4-Dihydroxymandelaldehyde + H+ + NADH <=> 3,4-Dihydroxyphenylethyleneglycol + NAD+ in the cytoplasm. 3, 4-Dihydroxyphenylethyleneglycol:NAD+ Oxidoreductase (EC 1.1.1.1), encoded by AYS52_RS02740 or AYS52_RS06610.
- L-Arogenate + NAD+ <=> CO2 + NADH + L-tyrosine in the cytoplasm. Arogenate dehydrogenase (NAD+) (EC 1.3.1.43), encoded by 992033.3.9_24.peg.
- 2-Oxoglutarate + L-tyrosine <=> 3-(4-hydroxyphenyl)pyruvate + L-glutamate in the cytoplasm. Tyrosine Transaminase (EC 2.6.1.1, 2.6.1.5, 2.6.1.57, 2.6.1.9), encoded by 992033.3.858_21.peg.
- NAD+ + Prephenate => 3-(4-hydroxyphenyl)pyruvate + CO2 + NADH in the cytoplasm. prephenate dehydrogenase (EC 1.3.1.12), encoded by 992033.3.9_24.peg.
- NADP+ + Prephenate => 3-(4-hydroxyphenyl)pyruvate + CO2 + NADPH in the cytoplasm. PrephenateNADP+ oxidoreductase(decarboxylating) (EC 1.3.1.13), encoded by AYS52_RS00045 or WP_000643498.1.
- ATP + H+ + Protein tyrosine <=> Protein Tyrosine Phosphate + ADP in the cytoplasm. ATP:[protein]-L-tyrosine O-phosphotransferase (receptor-type), encoded by WP_001168595.1.